Organism: Pseudomonas aeruginosa (strain ATCC 15692 / PAO1 / 1C / PRS 101 / LMG 12228)
Category: Metabolite Pathway / Metabolic
Propagated by homology from SMP0641475

Summary:
Phospholipids are membrane components in E. coli. The major phospholipids of E. coli are phosphatidylethanolamine, phosphatidylglycerol, and cardiolipin. All phospholipids contain sn-glycerol-3-phosphate esterified with fatty acids at the sn-1 and sn-2 positions. The reaction starts from a glycerone phosphate (dihydroxyacetone phosphate) produced in glycolysis. The glycerone phosphate is transformed into an sn-glycerol 3-phosphate (glycerol 3 phosphate) by NADPH-driven glycerol-3-phosphate dehydrogenase. sn-Glycerol 3-phosphate is transformed to a 1-acyl-sn-glycerol 3-phosphate (lysophosphatidic acid). This can be achieved by an sn-glycerol-3-phosphate acyltransferase that interacts either with a long-chain acyl-CoA or with an acyl-[acp]. The 1-acyl-sn-glycerol 3-phosphate is transformed into a 1,2-diacyl-sn-glycerol 3-phosphate (phosphatidic acid) through a 1-acylglycerol-3-phosphate O-acyltransferase. This compound is then converted into a CPD-diacylglycerol through a CTP phosphatidate cytididyltransferase. CPD-diacylglycerol can be transformed either into an L-1-phosphatidylserine or an L-1-phosphatidylglycerol-phosphate through a phosphatidylserine synthase or a phosphatidylglycerophosphate synthase, respectively. The L-1-phosphatidylserine transforms into L-1-phosphatidylethanolamine through a phosphatidylserine decarboxylase. On the other hand, L-1-phosphatidylglycerol-phosphate gets transformed into an L-1-phosphatidyl-glycerol through a phosphatidylglycerophosphatase. These 2 products combine to produce a cardiolipin and an ethanolamine. The L-1 phosphatidyl-glycerol can also interact with cardiolipin synthase resulting in a glycerol and a cardiolipin.

Pathway: Cardiolipin Biosynthesis CL(16:1(9Z)/16:1(9Z)/16:1(9Z)/14:0) (SMP0673832)